# De Novo Triacylglycerol Biosynthesis TG(16:0/18:3(9Z,12Z,15Z)/20:3(8Z,11Z,14Z)) (SMP0065288, PW066298)

Organism: Mus musculus
Category: Metabolic

## Description
A triglyceride (TG, triacylglycerol, TAG, or triacylglyceride) is an ester derived from glycerol and three fatty acids. Triglycerides are the main constituents of body fat in humans and other animals, as well as vegetable fat. They are also present in the blood to enable the bidirectional transference of adipose fat and blood glucose from the liver, and are a major component of human skin oils (Wikipedia). De novo biosynthesis of triglycerides is also known as the phosphatidic acid pathway, and it is mainly associated with the liver and adipose tissue. All membrane-localized enzymes are coloured dark green in the image. First, dihydroxyacetone phosphate (or glycerone phosphate) from glycolysis is used by the cytosolic enzyme glycerol-3-phosphate dehydrogenase [NAD(+)] to synthesize sn-glycerol 3-phosphate. Second, the mitochondrial outer membrane enzyme glycerol-3-phosphate acyltransferase esterifies an acyl-group to the sn-1 position of sn-glycerol 3-phosphate to form 1-acyl-sn-glycerol 3-phosphate (lysophosphatidic acid or LPA). The next three steps are localized to the endoplasmic reticulum membrane. The enzyme 1-acyl-sn-glycerol-3-phosphate acyltransferase converts LPA into phosphatidic acid (1,2-diacyl-sn-glycerol 3-phosphate) by esterifying an acyl-group to the sn-2 position of the glycerol backbone. Next, magnesium-dependent phosphatidate phosphatase catalyzes the conversion of phosphatidic acid into diacylglycerol. Last, the enzyme diacylglycerol O-acyltransferase synthesizes triacylglycerol from diacylglycerol and a fatty acyl-CoA.

## Steps
1. NADH + Dihydroxyacetone phosphate + Hydrogen Ion => NAD + Glycerol 3-phosphate; enzyme: Glycerol-3-phosphate dehydrogenase [NAD(+)], cytoplasmic (Gpd1)
2. Palmityl-CoA + Glycerol 3-phosphate => Coenzyme A + LPA(16:0/0:0); enzyme: Glycerol-3-phosphate acyltransferase 1, mitochondrial (Gpam)
3. Transport: LPA(16:0/0:0) [Mitochondrial Outer Membrane] => LPA(16:0/0:0) [Endoplasmic Reticulum Membrane]
4. alpha-Linolenoyl-CoA + LPA(16:0/0:0) => Coenzyme A + PA(16:0/18:3(9Z,12Z,15Z)); enzyme: 1-acyl-sn-glycerol-3-phosphate acyltransferase beta (Agpat2)
5. Water + PA(16:0/18:3(9Z,12Z,15Z)) => DG(16:0/18:3(9Z,12Z,15Z)/0:0) + Phosphate; enzyme: Phosphatidate phosphatase LPIN1 (Lpin1)
6. DG(16:0/18:3(9Z,12Z,15Z)/0:0) + Dihomo-gamma-Linolenoyl-CoA => Coenzyme A + TG(16:0/18:3(9Z,12Z,15Z)/20:3(8Z,11Z,14Z)); enzyme: Diacylglycerol O-acyltransferase 1 (Dgat1)

## Linked pathways
Glycolysis via Dihydroxyacetone phosphate

## Proteins
Diacylglycerol O-acyltransferase 1 (Dgat1, Q9Z2A7); Glycerol-3-phosphate acyltransferase 1, mitochondrial (Gpam, Q61586); Phosphatidate phosphatase LPIN1 (Lpin1, Q91ZP3); 1-acyl-sn-glycerol-3-phosphate acyltransferase beta (Agpat2, Q8K3K7); Glycerol-3-phosphate dehydrogenase [NAD(+)], cytoplasmic (Gpd1, P13707)

## Metabolites
Coenzyme A; DG(16:0/18:3(9Z,12Z,15Z)/0:0); Dihomo-gamma-Linolenoyl-CoA; Dihydroxyacetone phosphate; Glycerol 3-phosphate; Hydrogen Ion; LPA(16:0/0:0); NAD; NADH; PA(16:0/18:3(9Z,12Z,15Z)); Palmityl-CoA; Phosphate; TG(16:0/18:3(9Z,12Z,15Z)/20:3(8Z,11Z,14Z)); Water; alpha-Linolenoyl-CoA